Path2Models BMID000000140690: Valine, leucine and isoleucine degradation
Organism: Planctomyces limnophilus (strain ATCC 43296 / DSM 3776 / IFAM 1008 / 290)
11 reactions and 8 genes.
The model assigns no subsystems; reactions are grouped by the KEGG pathway of their KEGG reaction, so a group may be only a fragment of its pathway. Arrows are two-way because the pipeline did not curate directions.

1. L-Isoleucine:oxygen oxidoreductase (deaminating) (MNXR5949_i), EC 1.4.3.2
   H2O + L-isoleucine zwitterion + dioxygen ⇌ NH4(+) + hydrogen peroxide + (S)-3-methyl-2-oxovalerate  (intracellular)
   Genes: Plim_3544
   KEGG R02197

2. L-Isoleucine:2-oxoglutarate aminotransferase (MNXR31743_i), EC 2.6.1.42, 2.6.1.67
   2-oxoglutarate + L-isoleucine zwitterion ⇌ (S)-3-methyl-2-oxovalerate + L-glutamate  (intracellular)
   Genes: Plim_3544
   KEGG R02199

3. R07603 (MNXR60447_i), EC 1.2.4.4
   2 H(+) + (S)-3-methyl-2-oxovalerate + Thiamine diphosphate ⇌ CO(2) + 2-Methyl-1-hydroxybutyl-TPP  (intracellular)
   Genes: Plim_3309
   KEGG R07603

4. R07604 (MNXR60448_i), EC 1.2.4.4
   H(+) + [Dihydrolipoyllysine-residue (2-methylpropanoyl)transferase] S-(2-methylbutanoyl)dihydrolipoyllysine + Thiamine diphosphate ⇌ 2-Methyl-1-hydroxybutyl-TPP + Enzyme N6-(lipoyl)lysine  (intracellular)
   Genes: Plim_3309
   KEGG R07604

5. enzyme N6-(dihydrolipoyl)lysine:NAD+ oxidoreductase (MNXR60456_i), EC 1.8.1.4
   H(+) + NADH(2-) + Enzyme N6-(lipoyl)lysine ⇌ dihydrolipoylprotein + NAD(+)  (intracellular)
   Genes: Plim_3309 or Plim_0621 or Plim_0622 or Plim_3532 or Plim_3533
   KEGG R07618

6. (S)-2-methylbutanoyl-CoA:enzyme N6-(dihydrolipoyl)lysine S-(2-methylbutanoyl)transferase (MNXR59455_i), EC 2.3.1.168
   dihydrolipoylprotein + 2-methylbutanoyl-CoA ⇌ CoA + [Dihydrolipoyllysine-residue (2-methylpropanoyl)transferase] S-(2-methylbutanoyl)dihydrolipoyllysine  (intracellular)
   Genes: Plim_3309
   KEGG R03174

7. (S)-Methylmalonate semialdehyde:NAD+ oxidoreductase (MNXR15472_i), EC 1.2.1.3
   H2O + NAD(+) + (S)-methylmalonate semialdehyde ⇌ 2 H(+) + NADH(2-) + methylmalonate(2-)  (intracellular)
   Genes: Plim_1868
   KEGG R03869

8. L-leucine:NAD+ oxidoreductase (deaminating) (MNXR5732_i), EC 1.4.1.9
   H(+) + NADH(2-) + NH4(+) + 4-methyl-2-oxopentanoate ⇌ L-leucine zwitterion + H2O + NAD(+)  (intracellular)
   Genes: Plim_3544
   KEGG R01088

9. L-Leucine:2-oxoglutarate aminotransferase (MNXR31792_i), EC 2.6.1.42, 2.6.1.6, 2.6.1.67
   4-methyl-2-oxopentanoate + L-glutamate ⇌ L-leucine zwitterion + 2-oxoglutarate  (intracellular)
   Genes: Plim_3544
   KEGG R01090

10. L-Valine:2-oxoglutarate aminotransferase (MNXR32586_i), EC 2.6.1.42, 2.6.1.6
   3-methyl-2-oxobutanoate + L-glutamate ⇌ L-valine zwitterion + 2-oxoglutarate  (intracellular)
   Genes: Plim_3544 or Plim_1678
   KEGG R01214

11. L-Valine:NAD+ oxidoreductase(deaminating) (MNXR14818_i), EC 1.4.1.23, 1.4.1.9
   H(+) + NADH(2-) + NH4(+) + 3-methyl-2-oxobutanoate ⇌ L-valine zwitterion + H2O + NAD(+)  (intracellular)
   Genes: Plim_1678 or Plim_3544
   KEGG R01434